Alanine and Aspartate Metabolism in Escherichia coli str. K-12 substr. MG1655
Subsystem of E. coli wt5h (JBEI/jqmm), a genome-scale metabolic model of Escherichia coli str. K-12 substr. MG1655. It holds 10 reactions and 11 genes.

1. Alanine racemase (ALAR), EC 5.1.1.1
   L Alanine <=> D Alanine  (cytosol)
   Genes: alr [b4053]

2. D-Amino acid dehydrogenase (DAAD), EC 1.4.99.1
   D Alanine + Flavin adenine dinucleotide oxidized + H2O => Flavin adenine dinucleotide reduced + Ammonium + Pyruvate  (cytosol)
   Genes: dadA [b1189]

3. L-alanine transaminase (ALATA_L), EC 2.6.1.2
   2 Oxoglutarate + L Alanine <=> L Glutamate + Pyruvate  (cytosol)

4. Aspartate transaminase (ASPTA), EC 2.6.1.1
   2 Oxoglutarate + L Aspartate <=> L Glutamate + Oxaloacetate  (cytosol)
   Genes: aspC [b0928]

5. ALARi
   L Alanine => D Alanine  (cytosol)
   Genes: dadX [b1190]

6. VPAMT
   3 Methyl 2 oxobutanoate + L Alanine => Pyruvate + L Valine  (cytosol)
   Genes: avtA [b3572]

7. L-asparaginase (ASNN), EC 3.5.1.1, 3.5.1.38, 3.5.5.4
   L Asparagine + H2O => L Aspartate + Ammonium  (cytosol)
   Genes: ansA [b1767] or ansB [b2957] or iaaA [b0828]

8. Asparagine synthase (glutamine-hydrolysing) (ASNS1), EC 6.3.5.4
   L Aspartate + ATP + L Glutamine + H2O => AMP + L Asparagine + L Glutamate + H + Diphosphate  (cytosol)
   Genes: asnB [b0674]

9. Asparagine synthetase (ASNS2), EC 6.3.1.1, 6.3.5.4
   L Aspartate + ATP + Ammonium => AMP + L Asparagine + H + Diphosphate  (cytosol)
   Genes: asnA [b3744]

10. L-aspartase (ASPT), EC 4.3.1.1
   L Aspartate => Fumarate + Ammonium  (cytosol)
   Genes: aspA [b4139]